Carbohydrate Metabolism in an organism or community that the file does not name
Subsystem of SRR9205543.asm1 (Gibbons-Lab/2021_microbiome_course_data), a genome-scale metabolic model of an organism or community that the file does not name. It holds 6 reactions and 3 genes.
The model file names no subsystems; reactions are grouped by the subsystem or pathway that their identifiers have in BiGG, VMH, KEGG or MetaCyc, so a group may be only a fragment of its pathway.

reaction | equation | compartment | EC | gene rule | PMID
ACOAM: Acetate CoA ligase AMP-forming | Acetate + ATP → Acetyl adenylate + Diphosphate | cytosol | - | k141_29_246 | -
AACLAM: Acetyl adenylate CoA ligase AMP-forming | Acetyl adenylate + CoA ⇌ Acetyl-CoA + AMP | cytosol | - | k141_29_246 | -
GLCE: Alpha-D-Glucose 1-epimerase | D-Glucose ⇌ Beta-D-Glucose | cytosol | - | - | -
GLCBPP: ATP D-glucose 6-phosphotransferase | ATP + Beta-D-Glucose → ADP + Beta D glucose 6 phosphate + H+ | cytosol | - | k141_29_216 | -
GalMr: Aldose 1-epimerase | Alpha D-glucose ⇌ D-Glucose | cytosol | 5.1.3.3 | k141_46_53 | -
HEX1_1: Hexokinase (D-glucose:ATP) | ATP + D-Glucose → ADP + D-Glucose 6-phosphate + H+ | cytosol | - | k141_29_216 | -

Genes: k141_29_246, k141_29_216, k141_46_53